Biosynthesis of ansamycins in Buchnera aphidicola subsp. Schizaphis graminum (strain Sg)
Subsystem of Path2Models BMID000000141333, a genome-scale metabolic model of Buchnera aphidicola subsp. Schizaphis graminum (strain Sg). It holds 1 reaction and 1 gene.
The model assigns no subsystems; reactions are grouped by the KEGG pathway of their KEGG reaction, so a group may be only a fragment of its pathway. Arrows are two-way because the pipeline did not curate directions.

reaction | equation | compartment | EC | gene rule | PMID
MNXR60191_i: sedoheptulose-7-phosphate:D-glyceraldehyde-3-phosphate glycolaldehydetransferase | sedoheptulose 7-phosphate(2-) + 1-deoxy-1-imino-D-erythrose 4-phosphate ⇌ 3-amino-3-deoxy-D-fructose 6-phosphate + D-ribose 5-phosphate | intracellular | 2.2.1.-, 2.2.1.1 | tkt | -